A KEGG organism pathway
Organism: Peribacillus sp. JNUCC41 (Prokaryotes > Bacteria > Bacilli > Peribacillus)
Genes are placed on KEGG's reference pathway by orthology. The organism may not use every step.

[Reaction sequence 1]
1) Acetyl-CoA <=> Acetyl phosphate. Acetyl-CoA + Orthophosphate <=> CoA + Acetyl phosphate (R00230, EC 2.3.1.8). Catalysed by phosphate acetyltransferase: pta (JNUCC41_08310).
2) Acetyl phosphate <=> Acetate. ATP + Acetate <=> ADP + Acetyl phosphate (R00315, EC 2.7.2.1). Catalysed by acetate kinase: JNUCC41_01505.

[Further reactions]
- 2-Oxoglutarate + Taurine => L-Glutamate + Sulfoacetaldehyde. Taurine + 2-Oxoglutarate <=> Sulfoacetaldehyde + L-Glutamate (R01684, EC 2.6.1.55). Catalysed by taurine---2-oxoglutarate transaminase: JNUCC41_19845.
- Sulfoacetaldehyde => Acetyl phosphate + Sulfite. Sulfoacetaldehyde + Orthophosphate <=> Acetyl phosphate + Sulfite (R05651, EC 2.3.3.15). Catalysed by sulfoacetaldehyde acetyltransferase: xsc (JNUCC41_19625).
- L-Glutamate => 2-Oxoglutarate. L-Glutamate + NAD+ + H2O <=> 2-Oxoglutarate + Ammonia + NADH + H+ (R00243, EC 1.4.1.2). Catalysed by glutamate dehydrogenase: JNUCC41_02430, JNUCC41_24490, JNUCC41_25190.
- Taurine => 5-L-Glutamyl-taurine. (5-L-Glutamyl)-peptide + Taurine <=> Peptide + 5-L-Glutamyl-taurine (R01687, EC 2.3.2.2). Catalysed by gamma-glutamyltranspeptidase / glutathione hydrolase: JNUCC41_02250, ggt (JNUCC41_20095), ggt (JNUCC41_24120).
- Taurine + Pyruvate <=> Sulfoacetaldehyde + L-Alanine (R05652, EC 2.6.1.77). Catalysed by taurine-pyruvate aminotransferase: JNUCC41_19630, JNUCC41_22755.
- L-Alanine <=> Pyruvate. L-Alanine + NAD+ + H2O <=> Pyruvate + Ammonia + NADH + H+ (R00396, EC 1.4.1.1). Catalysed by alanine dehydrogenase: ald (JNUCC41_13630).

[Compounds on the reference map, across all species]
Pyruvate; Acetyl-CoA; L-Glutamate; 2-Oxoglutarate; Acetate; L-Alanine; Acetaldehyde; Sulfite; L-Cysteine; Acetyl phosphate; Taurine; L-Cysteate; Hypotaurine; Sulfoacetaldehyde; 3-Sulfino-L-alanine; Cysteamine; Taurocyamine; N-Phosphotaurocyamine; Taurocholate; 2-Hydroxyethanesulfonate; 5-L-Glutamyl-taurine; Aminoacetaldehyde; Sulfoacetate; Sulfoacetyl-CoA

Name of this pathway: Taurine and hypotaurine metabolism - Peribacillus sp. JNUCC41
KEGG pathway perj00430
Class: Metabolism > Metabolism of other amino acids

[Modules complete in this genome]
- Phosphate acetyltransferase-acetate kinase pathway, acetyl-CoA => acetate (M00579)

[Related pathways]
- Cysteine and methionine metabolism; Cyanoamino acid metabolism; Glutathione metabolism; Pyruvate metabolism; Sulfur metabolism
